Xenobiotics metabolism in Salmonella enterica subsp enterica serovar Enteritidis str 13 1
Subsystem of AGORA2 Salmonella enterica subsp enterica serovar Enteritidis str 13 1, a genome-scale metabolic model of Salmonella enterica subsp enterica serovar Enteritidis str 13 1, version 2.01. It holds 44 reactions and 40 genes.

reaction | equation | compartment | EC | gene rule | PMID
alcophosphamide:NAD+ oxidoreductase | Aldophosphamide + H+ + NADH <=> Alcophosphamide + NAD+ | cytosol | - | WP_000645184.1 or SEE13_RS35790 or WP_000864924.1 or WP_000152558.1 or SEE13_RS41840 or SEE13_RS37580 | -
2-carboxybenzaldehyde dehydrogenase | H2O + NAD+ + o-Formylbenzoic acid <=> 2 H+ + NADH + Phthalate | cytosol | - | WP_001289141.1 or WP_000799940.1 or SEE13_RS32090 | -
2-Hydroxy-6-oxo-6-(2-carboxyphenyl)-hexa-2,4-dienoate hydrolase | 2-Hydroxy-6-oxo-6-(2-carboxyphenyl)-hexa-2,4-dienoate + H2O <=> H+ + 2-Oxopent-4-enoate + Phthalate | cytosol | - | SEE13_RS46460 | -
2-Hydroxy-6-oxo-(2-aminophenyl)-hexa-2,4-dienoate benzoylhydrolase | 2-Hydroxy-6-oxo-(2-aminophenyl)-hexa-2,4-dienoate + H2O <=> anthranilate + H+ + 2-Oxopent-4-enoate | cytosol | - | SEE13_RS46460 | -
2-Hydroxy-6-oxo-octa-2,4-dienoate acylhydrolase | 2-Hydroxy-6-oxo-octa-2,4-dienoate + H2O <=> H+ + 2-Oxopent-4-enoate + Propionate | cytosol | - | SEE13_RS46460 | -
Cyclohexylamine:oxygen oxidoreductase (deaminating) | Cyclohexylamine + H2O + O2 => Cyclohexanone + Hydrogen peroxide + Ammonium | cytosol | - | SEE13_RS29000 or WP_000989184.1 | -
cyclohexane-1,2-dione acylhydrolase (decyclizing) | 6-Oxohexanoate + H+ <=> Cyclohexan-1,2-dione + H2O | cytosol | - | SEE13_RS28530 | -
Cyanohydrin benzaldehyde-lyase | Cyanohydrin <=> hydrogen cyanide + Ketone | cytosol | - | WP_001186140.1 | -
cis-2-Chloro-4-carboxymethylenebut-2-en-1,4-olide cis-trans-isomerase | cis-2-Chlorodienelactone <=> trans-2-Chlorodienelactone | cytosol | - | SEE13_RS28525 | -
cis-3-Chloro-2-propene-1-ol:NAD+ oxidoreductase | cis-3-Chloro-2-propene-1-ol + NAD+ <=> cis-3-Chloroallyl aldehyde + H+ + NADH | cytosol | - | WP_000864924.1 or WP_000152558.1 or SEE13_RS41840 or SEE13_RS37580 or WP_000645184.1 or SEE13_RS35790 | -
Cephalosporin-C acetylhdrolase | Cephalosporin C + H2O <=> Acetate + Deacetylcephalosporin C + H+ | cytosol | - | WP_000213959.1 | -
2,2-Dialkylglycine carboxylyase(amino-transferring) | 2,2-Dialkylglycine + 2 H+ + Pyruvate <=> L-alanine + CO2 + Dialkyl ketone | cytosol | - | WP_000780208.1 | -
Malonyl-CoA:3,4-dichloroaniline N-malonyltransferase | 3,4-Dichloroaniline + Malonyl-CoA <=> N-(3,4-Dichlorophenyl)-malonamate + CoA | cytosol | - | SEE13_RS41770 or WP_000200329.1 | -
Dichloromethane chloride-lyase (chloride-hydrolysing) | Dichloromethane + H2O <=> 2 Hydrochloric Acid + formaldehyde | cytosol | - | WP_000281718.1 or SEE13_RS34005 or SEE13_RS30665 | -
formaldehyde:NAD+ oxidoreductase (mycothiol-formylating) | formaldehyde + Mycothiol + NAD+ <=> H+ + NADH + S-Formylmycothiol | cytosol | - | SEE13_RS32090 or WP_000799940.1 or WP_001289141.1 | -
5,6-dihydro-5-fluorouracil amidohydrolase | 5,6-Dihydro-5-fluorouracil + H2O <=> alpha-Fluoro-beta-ureidopropionic acid + H+ | cytosol | - | SEE13_RS30990 | -
5-deoxy-5-fluorocytidine aminohydrolase | 5-Deoxy-5-fluorocytidine + H2O + H+ <=> 5-Deoxy-5-fluorouridine + Ammonium | cytosol | - | SEE13_RS25170 | -
N-Formimino-L-aspartate iminohydrolase | H2O + N-Formimino-L-aspartate <=> N-Formyl-L-aspartate + Ammonium | cytosol | - | SEE13_RS25245 | -
ATP:5-fluorodeoxyuridine 5-phosphotransferase | 5-Fluorodeoxyuridine + ATP <=> 5-Fluorodeoxyuridine monophosphate + ADP | cytosol | - | WP_001173663.1 | -
ATP:5-fluorouridine 5-phosphotransferase | 5-Fluorouridine + ATP <=> 5-Fluorouridine monophosphate + ADP | cytosol | - | WP_000806786.1 or SEE13_RS31415 | -
5-fluorouridine monophosphate:diphosphate phospho-alpha-D-ribosyl-transferase | 5-Fluorouracil + H+ + 5-Phospho-alpha-D-ribose 1-diphosphate <=> 5-Fluorouridine monophosphate + Diphosphate | cytosol | - | SEE13_RS36165 or WP_000334205.1 | -
ATP:guanidinoethyyl-methyl-phosphate phosphotransferase | ATP + Guanidinoethyl methyl phosphate <=> ADP + H+ + N-Phosphoguanidinoethyl methyl phosphate | cytosol | - | WP_000529555.1 or SEE13_RS39125 | -
Trichloroethanol:NAD+ Oxidoreductase | Chloral Hydrate + H+ + NADH => Trichloroethanol + H2O + NAD+ | cytosol | 1.1.1.1 | SEE13_RS35790 or WP_000645184.1 or SEE13_RS37580 or SEE13_RS41840 or WP_000152558.1 or WP_000864924.1 | -
4-Hydroxymethylsalicylaldehyde: NAD+ Oxidoreductase | 2-Hydroxy-4-hydroxymethyl-benzaldehyde + H2O + NAD+ <=> 4-Hydroxymethylsalicylate + 2 H+ + NADH | cytosol | - | WP_001289141.1 or WP_000799940.1 or SEE13_RS32090 | -
1-Hydroxy-2-naphthaldehyde: NAD+ Oxidoreductase | 1-Hydroxy-2-naphthaldehyde + H2O + NAD+ <=> 1-Hydroxy-2-naphthoate + 2 H+ + NADH | cytosol | - | SEE13_RS32090 or WP_001289141.1 or WP_000799940.1 | -
2-hydroxy-6-oxocyclohexane-1-carbonyl-CoA hydrolase (decyclizing) | 6-Oxo-2-hydroxycyclohexane-1-carboxyl-CoA + H2O <=> 3-Hydroxypimelyl-CoA + H+ | cytosol | - | WP_000425484.1 or SEE13_RS28615 | -
6-oxocyclohex-1-ene-1-carbonyl-CoA hydrolase (decyclizing) | 6-Ketoxycyclohex-1-ene-1-carboxyl-CoA + 2 H2O <=> 3-Hydroxypimelyl-CoA + H+ | cytosol | - | SEE13_RS46460 | -
4-hydroxy-5-phenyltetrahydro-1,3-oxazin-2-one:NAD+ oxidoreductase | 4-Hydroxy-5-phenyltetrahydro-1,3-oxazin-2-one + NAD+ <=> 5-Phenyl-1,3-oxazinane-2,4-dione + H+ + NADH | cytosol | - | SEE13_RS37580 or SEE13_RS41840 or WP_000864924.1 or WP_000152558.1 or SEE13_RS35790 or WP_000645184.1 | -
3-Isopropylbut-3-enoyl-CoA thioesterase | 3-Isopropylbut-3-enoyl-CoA + H2O <=> 3-Isopropylbut-3-enoic acid + CoA + 2 H+ | cytosol | - | SEE13_RS28615 or WP_000425484.1 | -
4-Isopropenyl-2-oxy-cyclohexanecarboxyl-CoA Hydrolase | 4-Isopropenyl-2-ketocyclohexane-1-carboxyl-CoA + H2O <=> 3-Isopropenylpimelyl-CoA + H+ | cytosol | - | SEE13_RS46460 | -
2-Ketocyclohexane-1-carboxyl-CoA Hydrolase | 2-Oxocyclohexane-1-carbonyl-CoA + H2O <=> 2 H+ + Pimeloyl-CoA | cytosol | - | WP_000425484.1 or SEE13_RS28615 | -
ATP:5-methyldeoxycytidine-5-phosphate phosphotransferase | ATP + Deoxy-5-methylcytidylate <=> 5-Methyldeoxycytidine diphosphate + ADP | cytosol | - | WP_000224567.1 | -
3-Methylsalicylaldehyde: NAD+ Oxidoreductase | H2O + 2-Hydroxy-3-methylbenzaldehyde + NAD+ <=> 3-Methylsalicylate + 2 H+ + NADH | cytosol | - | SEE13_RS32090 or WP_001289141.1 or WP_000799940.1 | -
1-Naphthaldehyde: NAD+ Oxidoreductase | 1-Naphthaldehyde + H2O + NAD+ <=> alpha-Naphthoic acid + 2 H+ + NADH | cytosol | - | SEE13_RS32090 or WP_001289141.1 or WP_000799940.1 | -
2-Naphthaldehyde: NAD+ Oxidoreductase | 2-Naphthaldehyde + H2O + NAD+ <=> beta-Naphthoic acid + 2 H+ + NADH | cytosol | - | WP_001289141.1 or WP_000799940.1 or SEE13_RS32090 | -
6-Oxo-2-hydroxy-7-(4-chlorophenyl)-3,8,8-trichloroocta-2E,4E,7E-trienoate hydrolase | 6-Oxo-2-hydroxy-7-(4-chlorophenyl)-3,8,8-trichloroocta-2E,4E,7E- trienoate + H2O <=> 2-(4-Chlorophenyl)-3,3-dichloropropenoate + H+ + 2-Hydroxy-3-chloropenta-2,4-dienoate | cytosol | - | SEE13_RS46460 | -
Penicillin hydrolase | H2O + Penicillin <=> H+ + Penicilloic acid | cytosol | - | SEE13_RS30990 | -
Penicillin G Hydrolase | H2O + Penicillin G => Benzylpenicilloic acid + H+ | cytosol | - | SEE13_RS30990 | -
Paraoxon Hydrolase | H2O + Paraoxon <=> 4-nitrophenolate + Diethylphosphoric acid + H+ | cytosol | - | WP_001675137.1 or SEE13_RS25690 | -
Parathion Hydrolase | H2O + Parathion <=> 4-nitrophenolate + Diethylthiophosphoric acid + H+ | cytosol | - | WP_001675137.1 or SEE13_RS25690 | -
2-phenyl-1,3-propanediol monocarbamate:NAD+ oxidoreductase | 2-Phenyl-1,3-propanediol monocarbamate + NAD+ <=> 3-Carbamoyl-2-phenylpropionaldehyde + H+ + NADH | cytosol | - | SEE13_RS37580 or SEE13_RS41840 or WP_000864924.1 or WP_000152558.1 or SEE13_RS35790 or WP_000645184.1 | -
trans-3-Chloro-2-propene-1-ol:NAD+ oxidoreductase | NAD+ + trans-3-Chloro-2-propene-1-ol <=> H+ + NADH + trans-3-Chloroallyl aldehyde | cytosol | - | SEE13_RS35790 or WP_000645184.1 or SEE13_RS41840 or SEE13_RS37580 or WP_000152558.1 or WP_000864924.1 | -
6-thioinosine 5-monophosphate:NAD+ oxidoreductase | 6-Thioinosine 5-monophosphate + H2O + NAD+ <=> 6-Thioxanthine 5-monophosphate + H+ + NADH | cytosol | - | WP_000944174.1 | -
ATP:viomycin O-phosphotransferase | ATP + Viomycin <=> ADP + H+ + O-Phosphoviomycin | cytosol | - | WP_000002900.1 or SEE13_RS36470 | -

Genes: WP_000645184.1, SEE13_RS35790, WP_000864924.1, WP_000152558.1, SEE13_RS41840, SEE13_RS37580, WP_001289141.1, WP_000799940.1, SEE13_RS32090, SEE13_RS29000, WP_000989184.1, SEE13_RS28530, WP_001186140.1, SEE13_RS28525, WP_000213959.1, WP_000780208.1, SEE13_RS41770, WP_000200329.1, WP_000281718.1, SEE13_RS34005, SEE13_RS30665, SEE13_RS30990, SEE13_RS25170, SEE13_RS25245, WP_001173663.1, WP_000806786.1, SEE13_RS31415, SEE13_RS36165, WP_000334205.1, WP_000529555.1, SEE13_RS39125, SEE13_RS46460, WP_000425484.1, SEE13_RS28615, WP_000224567.1, WP_001675137.1, SEE13_RS25690, WP_000944174.1, WP_000002900.1, SEE13_RS36470